A KEGG organism pathway
Organism: Enterobacter hormaechei subsp. hoffmannii ECR091 (Prokaryotes > Bacteria > Enterobacteria > Enterobacter)
Genes are placed on KEGG's reference pathway by orthology. The organism may not use every step.

## Reaction sequence 1 (genes listed for only part of it)
1) L-Methionine => S-Adenosyl-L-methionine. Orthophosphate + Diphosphate + S-Adenosyl-L-methionine <=> ATP + L-Methionine + H2O (R00177, EC 2.5.1.6). Catalysed by S-adenosylmethionine synthetase: ECR091_17960.
2) S-Adenosyl-L-methionine => S-Adenosylmethioninamine. S-Adenosyl-L-methionine + H+ <=> S-Adenosylmethioninamine + CO2 (R00178, EC 4.1.1.50). Catalysed by S-adenosylmethionine decarboxylase: ECR091_03800.
3) S-Adenosylmethioninamine => 5'-Methylthioadenosine. S-Adenosylmethioninamine + Putrescine <=> 5'-Methylthioadenosine + Spermidine (R01920, EC 2.5.1.16). Catalysed by spermidine synthase: ECR091_03805.
4) 5'-Methylthioadenosine => 5-Methylthio-D-ribose. 5'-Methylthioadenosine + H2O <=> Adenine + 5-Methylthio-D-ribose (R01401, EC 3.2.2.9). Catalysed by adenosylhomocysteine nucleosidase: ECR091_03990.
5) 5-Methylthio-D-ribose => S-Methyl-5-thio-D-ribose 1-phosphate. ATP + 5-Methylthio-D-ribose <=> ADP + S-Methyl-5-thio-D-ribose 1-phosphate (R04143, EC 2.7.1.100). Catalysed by 5-methylthioribose kinase: ECR091_05885.
Alternative to steps 4-5: 5'-Methylthioadenosine => S-Methyl-5-thio-D-ribose 1-phosphate. 5'-Methylthioadenosine + Orthophosphate <=> Adenine + S-Methyl-5-thio-D-ribose 1-phosphate (R01402, EC 2.4.2.28). Catalysed by purine-nucleoside/S-methyl-5'-thioadenosine phosphorylase / adenosine deaminase: ECR091_16210.
6) S-Methyl-5-thio-D-ribose 1-phosphate <=> S-Methyl-5-thio-D-ribulose 1-phosphate (R04420, EC 5.3.1.23). Catalysed by methylthioribose-1-phosphate isomerase: ECR091_05890.
7) S-Methyl-5-thio-D-ribulose 1-phosphate => 2,3-Diketo-5-methylthiopentyl-1-phosphate. S-Methyl-5-thio-D-ribulose 1-phosphate <=> 2,3-Diketo-5-methylthiopentyl-1-phosphate + H2O (R07392, EC 4.2.1.109). Catalysed by methylthioribulose-1-phosphate dehydratase: ECR091_05920.
8) 2,3-Diketo-5-methylthiopentyl-1-phosphate => 2-Hydroxy-3-keto-5-methylthiopentenyl-1-phosphate. Reaction R07393. No gene is listed for this step.
9) 2-Hydroxy-3-keto-5-methylthiopentenyl-1-phosphate => 1,2-Dihydroxy-5-(methylthio)pent-1-en-3-one. Reaction R07394. No gene is listed for this step.
Alternative to steps 8-9: 2,3-Diketo-5-methylthiopentyl-1-phosphate => 1,2-Dihydroxy-5-(methylthio)pent-1-en-3-one. 2,3-Diketo-5-methylthiopentyl-1-phosphate + H2O <=> 1,2-Dihydroxy-5-(methylthio)pent-1-en-3-one + Orthophosphate (R07395, EC 3.1.3.77). Catalysed by enolase-phosphatase E1: ECR091_05915.
10) 1,2-Dihydroxy-5-(methylthio)pent-1-en-3-one => 4-Methylthio-2-oxobutanoic acid. 1,2-Dihydroxy-5-(methylthio)pent-1-en-3-one + Oxygen <=> 4-Methylthio-2-oxobutanoic acid + Formate (R07364, EC 1.13.11.54). Catalysed by 1,2-dihydroxy-3-keto-5-methylthiopentene dioxygenase: ECR091_05910.
11) 4-Methylthio-2-oxobutanoic acid => L-Methionine. 4-Methylthio-2-oxobutanoic acid + L-Glutamate <=> L-Methionine + 2-Oxoglutarate (R07396, EC 2.6.1.57). Catalysed by aromatic-amino-acid transaminase: ECR091_01740.

## Reaction sequence 2 (genes listed for only part of it)
1) L-Aspartate => 4-Phospho-L-aspartate. ATP + L-Aspartate <=> ADP + 4-Phospho-L-aspartate (R00480, EC 2.7.2.4). Catalysed by aspartate kinase: ECR091_01590; bifunctional aspartokinase / homoserine dehydrogenase 1: thrA (ECR091_03310); bifunctional aspartokinase / homoserine dehydrogenase 2: metL (ECR091_21440).
2) 4-Phospho-L-aspartate => L-Aspartate 4-semialdehyde. L-Aspartate 4-semialdehyde + Orthophosphate + NADP+ <=> 4-Phospho-L-aspartate + NADPH + H+ (R02291, EC 1.2.1.11). Catalysed by aspartate-semialdehyde dehydrogenase: ECR091_20490.
3) L-Aspartate 4-semialdehyde <=> L-Homoserine. L-Homoserine + NAD+ <=> L-Aspartate 4-semialdehyde + NADH + H+ (R01773, EC 1.1.1.3). Catalysed by bifunctional aspartokinase / homoserine dehydrogenase 1: thrA; bifunctional aspartokinase / homoserine dehydrogenase 2: metL. Alternatively: L-Homoserine + NADP+ <=> L-Aspartate 4-semialdehyde + NADPH + H+ (R01775, EC 1.1.1.3). Catalysed by bifunctional aspartokinase / homoserine dehydrogenase 1: thrA; bifunctional aspartokinase / homoserine dehydrogenase 2: metL.
4) L-Homoserine <=> O-Succinyl-L-homoserine. Succinyl-CoA + L-Homoserine <=> CoA + O-Succinyl-L-homoserine (R01777, EC 2.3.1.46). Catalysed by homoserine O-succinyltransferase/O-acetyltransferase: ECR091_01530.
5) O-Succinyl-L-homoserine => L-Cystathionine. O-Succinyl-L-homoserine + L-Cysteine <=> L-Cystathionine + Succinate (R03260, EC 2.5.1.48). Catalysed by cystathionine gamma-synthase: ECR091_21445.
6) From the product of step 3: L-Homoserine => O-Phospho-L-homoserine. ATP + L-Homoserine <=> ADP + O-Phospho-L-homoserine (R01771, EC 2.7.1.39). Catalysed by homoserine kinase: ECR091_03315.
7) O-Phospho-L-homoserine => L-Cystathionine. Reaction R13363. No gene is listed for this step.
8) L-Cystathionine => L-Homocysteine. L-Cystathionine + H2O <=> L-Homocysteine + Ammonia + Pyruvate (R01286, EC 4.4.1.13). Catalysed by cysteine-S-conjugate beta-lyase: ECR091_18255; cysteine-S-conjugate beta-lyase: ECR091_09500, ECR091_19145.
9) L-Homocysteine => L-Methionine. 5-Methyltetrahydrofolate + L-Homocysteine <=> Tetrahydrofolate + L-Methionine (R00946, EC 2.1.1.13). Catalysed by 5-methyltetrahydrofolate--homocysteine methyltransferase: metH (ECR091_01555). Alternatively: 5-Methyltetrahydropteroyltri-L-glutamate + L-Homocysteine <=> Tetrahydropteroyltri-L-glutamate + L-Methionine (R04405, EC 2.1.1.14). Catalysed by 5-methyltetrahydropteroyltriglutamate--homocysteine methyltransferase: ECR091_01175, ECR091_10180.

## Reaction sequence 3
1) L-Serine <=> O-Acetyl-L-serine. L-Serine + Acetyl-CoA <=> O-Acetyl-L-serine + CoA (R00586, EC 2.3.1.30). Catalysed by serine O-acetyltransferase: cysE (ECR091_00955).
2) O-Acetyl-L-serine + Hydrogen sulfide => L-Cysteine. O-Acetyl-L-serine + Hydrogen sulfide <=> L-Cysteine + Acetate (R00897, EC 2.5.1.47). Catalysed by cysteine synthase: ECR091_05050, ECR091_15410.

## Reaction sequence 4
1) L-Serine + L-Homocysteine => L-Cystathionine. L-Serine + L-Homocysteine <=> L-Cystathionine + H2O (R01290, EC 4.2.1.22). Catalysed by cystathionine beta-synthase: ECR091_09100.
2) L-Cystathionine <=> L-Cysteine. L-Cystathionine + H2O <=> L-Cysteine + Ammonia + 2-Oxobutanoate (R01001, EC 4.4.1.1). Catalysed by cystathionine gamma-lyase: ECR091_09095.

## Reaction sequence 5 (genes listed for only part of it)
1) L-Methionine => S-Adenosyl-L-methionine. Reaction R00177 (ECR091_17960), as in step 1 of reaction sequence 1.
2) S-Adenosyl-L-methionine => S-Adenosyl-L-homocysteine. Reaction R10404. No gene is listed for this step.
3) S-Adenosyl-L-homocysteine => S-Ribosyl-L-homocysteine. S-Adenosyl-L-homocysteine + H2O <=> S-Ribosyl-L-homocysteine + Adenine (R00194, EC 3.2.2.9). Catalysed by adenosylhomocysteine nucleosidase: ECR091_03990.
4) S-Ribosyl-L-homocysteine => L-Homocysteine. S-Ribosyl-L-homocysteine <=> (S)-4,5-Dihydroxypentane-2,3-dione + L-Homocysteine (R01291, EC 4.4.1.21). Catalysed by S-ribosylhomocysteine lyase: ECR091_16620.
5) L-Homocysteine => L-Cystathionine. Reaction R10305. No gene is listed for this step.
6) L-Cystathionine <=> L-Cysteine. Reaction R01001 (ECR091_09095), as in step 2 of reaction sequence 4.

## Further reactions
S-Adenosyl-L-methionine => S-Adenosyl-L-homocysteine. S-Adenosyl-L-methionine + DNA cytosine <=> S-Adenosyl-L-homocysteine + 5-Methylcytosine in DNA (R04858, EC 2.1.1.37). Catalysed by DNA (cytosine-5)-methyltransferase 1: ECR091_12190, ECR091_13645, ECR091_23380.
1,2-Dihydroxy-5-(methylthio)pent-1-en-3-one => 3-(Methylthio)propanoate. 1,2-Dihydroxy-5-(methylthio)pent-1-en-3-one + Oxygen <=> 3-(Methylthio)propanoate + Formate + CO (R07363, EC 1.13.11.53). Catalysed by 1,2-dihydroxy-3-keto-5-methylthiopentene dioxygenase: ECR091_05910.
L-Homocysteine => L-Methionine. S-Methyl-L-methionine + L-Homocysteine <=> 2 L-Methionine (R11063, EC 2.1.1.10). Catalysed by homocysteine S-methyltransferase: ECR091_04595.
L-Homoserine => O-Acetyl-L-homoserine. Acetyl-CoA + L-Homoserine <=> CoA + O-Acetyl-L-homoserine (R01776, EC 2.3.1.31). Catalysed by homoserine O-succinyltransferase/O-acetyltransferase: ECR091_01530.
O-Acetyl-L-homoserine => L-Homocysteine. O-Acetyl-L-homoserine + Thiosulfate + Thioredoxin + H+ <=> L-Homocysteine + Sulfite + Thioredoxin disulfide + Acetate (R02026). Catalysed by cystathionine gamma-synthase: ECR091_21445.
O-Acetyl-L-homoserine => L-Cystathionine. O-Acetyl-L-homoserine + L-Cysteine <=> L-Cystathionine + Acetate (R03217, EC 2.5.1.48). Catalysed by cystathionine gamma-synthase: ECR091_21445.
O-Succinyl-L-homoserine => 2-Oxobutanoate. O-Succinyl-L-homoserine + H2O <=> 2-Oxobutanoate + Succinate + Ammonia (R00999, EC 2.5.1.48). Catalysed by cystathionine gamma-synthase: ECR091_21445.
2-Oxobutanoate <=> (S)-2-Aminobutanoate. (S)-2-Aminobutanoate + 2-Oxoglutarate <=> 2-Oxobutanoate + L-Glutamate (R10991, EC 2.6.1.42). Catalysed by branched-chain amino acid aminotransferase: ECR091_21290.
(S)-2-Aminobutanoate => gamma-L-Glutamyl-L-2-aminobutyrate. ATP + L-Glutamate + (S)-2-Aminobutanoate <=> ADP + Orthophosphate + gamma-L-Glutamyl-L-2-aminobutyrate (R10993, EC 6.3.2.2). Catalysed by glutamate---cysteine ligase: ECR091_16625.
gamma-L-Glutamyl-L-2-aminobutyrate => Ophthalmate. ATP + gamma-L-Glutamyl-L-2-aminobutyrate + Glycine <=> ADP + Orthophosphate + Ophthalmate (R10994, EC 6.3.2.3). Catalysed by glutathione synthase: ECR091_17985.
O-Succinyl-L-homoserine => L-Homocysteine. O-Succinyl-L-homoserine + Hydrogen sulfide <=> L-Homocysteine + Succinate (R01288, EC 2.5.1.48). Catalysed by cystathionine gamma-synthase: ECR091_21445.
L-Cysteine <=> Pyruvate. L-Cysteine + H2O <=> Hydrogen sulfide + Pyruvate + Ammonia (R00782, EC 4.4.1.1, 4.4.1.13). Catalysed by cystathionine gamma-lyase: ECR091_09095; cysteine-S-conjugate beta-lyase: ECR091_18255; cysteine-S-conjugate beta-lyase: ECR091_09500, ECR091_19145.
3-Sulfino-L-alanine => 3-Sulfinylpyruvate. 3-Sulfino-L-alanine + 2-Oxoglutarate <=> 3-Sulfinylpyruvate + L-Glutamate (R02619, EC 2.6.1.1). Catalysed by aspartate aminotransferase: ECR091_07555.
Mercaptopyruvate => Pyruvate. Mercaptopyruvate + Thioredoxin <=> Hydrogen sulfide + Pyruvate + Thioredoxin disulfide (R03105, EC 2.8.1.2). Catalysed by thiosulfate/3-mercaptopyruvate sulfurtransferase: sseA (ECR091_15840).
L-Cysteine <=> Mercaptopyruvate. L-Cysteine + 2-Oxoglutarate <=> Mercaptopyruvate + Glutamate (R00896, EC 2.6.1.1). Catalysed by aspartate aminotransferase: ECR091_07555.
L-Cysteate <=> 3-Sulfopyruvate. L-Cysteate + 2-Oxoglutarate <=> 3-Sulfopyruvate + L-Glutamate (R02433, EC 2.6.1.1). Catalysed by aspartate aminotransferase: ECR091_07555.
L-Cysteine <=> D-Cysteine (R00903, EC 5.1.1.10). Catalysed by amino-acid racemase: ECR091_17340.
D-Cysteine => Pyruvate. D-Cysteine + H2O <=> Hydrogen sulfide + Ammonia + Pyruvate (R01874, EC 4.4.1.15). Catalysed by D-cysteine desulfhydrase: ECR091_13475.
L-Cystine => Thiocysteine. L-Cystine + H2O <=> Pyruvate + Ammonia + Thiocysteine (R02408, EC 4.4.1.1, 4.4.1.13). Catalysed by cystathionine gamma-lyase: ECR091_09095; cysteine-S-conjugate beta-lyase: ECR091_18255; cysteine-S-conjugate beta-lyase: ECR091_09500, ECR091_19145.
L-Serine => Dehydroalanine. L-Serine <=> Dehydroalanine + H2O (R00590, EC 4.3.1.17). Catalysed by L-serine dehydratase: ECR091_12690, ECR091_17140.
O-Phospho-L-serine <=> 3-Phosphonooxypyruvate. O-Phospho-L-serine + 2-Oxoglutarate <=> 3-Phosphonooxypyruvate + L-Glutamate (R04173, EC 2.6.1.52). Catalysed by phosphoserine aminotransferase: ECR091_07455.
3-Phosphonooxypyruvate <=> 3-Phospho-D-glycerate. 3-Phospho-D-glycerate + NAD+ <=> 3-Phosphonooxypyruvate + NADH + H+ (R01513, EC 1.1.1.95). Catalysed by D-3-phosphoglycerate dehydrogenase / 2-oxoglutarate reductase: ECR091_17795, ECR091_20820.
O-Phospho-L-serine => L-Cysteine. O-Phospho-L-serine + Hydrogen sulfide <=> L-Cysteine + Orthophosphate (R07274, EC 2.5.1.47). Catalysed by cysteine synthase: ECR091_05050, ECR091_15410.
O-Acetyl-L-serine => S-Sulfo-L-cysteine. O-Acetyl-L-serine + Thiosulfate <=> S-Sulfo-L-cysteine + Acetate (R03132, EC 2.5.1.144). Catalysed by S-sulfo-L-cysteine synthase (O-acetyl-L-serine-dependent): cysM (ECR091_15435).
L-Methionine S-oxide => L-Methionine. L-Methionine + Thioredoxin disulfide + H2O <=> L-Methionine S-oxide + Thioredoxin (R02025, EC 1.8.4.14). Catalysed by L-methionine (R)-S-oxide reductase: ECR091_12785.
(2R)-3-Sulfolactate <=> 3-Sulfopyruvate. (2R)-3-Sulfolactate + NAD+ <=> 3-Sulfopyruvate + NADH + H+ (R07136, EC 1.1.1.37). Catalysed by malate dehydrogenase: ECR091_19630.

## Compounds on the reference map, across all species
S-Adenosyl-L-methionine; S-Adenosyl-L-homocysteine; Pyruvate; L-Alanine; L-Aspartate; Glutathione; Sulfate; L-Serine; L-Methionine; Sulfite; L-Cysteine; 2-Oxobutanoate; L-Homocysteine; 5'-Methylthioadenosine; 3-Phospho-D-glycerate; L-Homoserine; Hydrogen sulfide; Methanethiol; L-Aspartate 4-semialdehyde; L-Cystine; L-Cysteate; 3-Sulfino-L-alanine; D-Cysteine; Mercaptopyruvate; O-Acetyl-L-serine; O-Phospho-L-serine; O-Acetyl-L-homoserine; O-Succinyl-L-homoserine; S-Adenosylmethioninamine; 4-Methylthio-2-oxobutanoic acid; 1-Aminocyclopropane-1-carboxylate; L-Homocystine; Thiocysteine; Dehydroalanine; L-Cystathionine; (S)-2-Aminobutanoate; L-Methionine S-oxide; 4-Phospho-L-aspartate; 5-Methylthio-D-ribose; N-Formylmethionine; 3-Phosphonooxypyruvate; S-Inosyl-L-homocysteine; S-Ribosyl-L-homocysteine; S-Methyl-5-thio-D-ribose 1-phosphate; S-Methyl-5-thio-D-ribulose 1-phosphate; Nicotianamine; Aminoacyl-L-methionine; S-Glutathionyl-L-cysteine; 3-Sulfinylpyruvate; 3-Sulfopyruvate; 3-Mercaptolactate; S-Sulfo-L-cysteine; Ethylene; 3-(Methylthio)propanoate; Sulfur dioxide; 1-Deoxy-D-xylulose 5-phosphate; HSO3-; (S)-3-Sulfolactate; (2R)-3-Sulfolactate; 1,2-Dihydroxy-5-(methylthio)pent-1-en-3-one; 2,3-Diketo-5-methylthiopentyl-1-phosphate; 2-Hydroxy-3-keto-5-methylthiopentenyl-1-phosphate; N-Acyl-L-homoserine lactone; 5'-S-Methyl-5'-thioinosine; gamma-L-Glutamyl-L-2-aminobutyrate; Ophthalmate; S-Methyl-1-thio-D-xylulose 5-phosphate

The pathway described above: Cysteine and methionine metabolism - Enterobacter hormaechei subsp. hoffmannii ECR091
KEGG pathway eclc00270
Class: Metabolism > Amino acid metabolism

Cysteine and methionine are sulfur-containing amino acids. Cysteine is synthesized from serine through different pathways in different organism groups. In bacteria and plants, cysteine is converted from serine (via acetylserine) by transfer of hydrogen sulfide. In animals, methionine-derived homocysteine is used as sulfur source and its condensation product with serine (cystathionine) is converted to cysteine. Cysteine is metabolized to pyruvate in multiple routes. Methionine is an essential amino acid, which animals cannot synthesize. In bacteria and plants, methionine is synthesized from aspartate. S-Adenosylmethionine (SAM), synthesized from methionine and ATP, is a methyl group donor in many important transfer reactions including DNA methylation for regulation of gene expression. SAM may also be used to regenerate methionine in the methionine salvage pathway.

## Modules complete in this genome
Cysteine biosynthesis, serine => cysteine (M00021)
Methionine salvage pathway (M00034)
Cysteine biosynthesis, homocysteine + serine => cysteine (M00338)
Methionine biosynthesis, aspartate => homoserine => methionine (M00017)

## Related pathways
Glycolysis / Gluconeogenesis; Alanine, aspartate and glutamate metabolism; Glycine, serine and threonine metabolism; Valine, leucine and isoleucine biosynthesis; Taurine and hypotaurine metabolism; Glutathione metabolism; Pyruvate metabolism; Propanoate metabolism; Pantothenate and CoA biosynthesis; Terpenoid backbone biosynthesis; Sulfur metabolism
